One subsystem of iST807 (jplfaria/play), a genome-scale metabolic model of Methanosarcina acetivorans C2A: 3 reactions and 3 genes.
The model file names no subsystems; reactions are grouped by the subsystem or pathway that their identifiers have in BiGG, VMH, KEGG or MetaCyc, so a group may be only a fragment of its pathway.

1. Acetolactate decarboxylase, EC 4.1.1.5
   h + alac-S → co2 + actn-R  (cytoplasm)
   Genes: MA_RS19510

2. Ribulose-5-P Synthetase
   ru5p-D + fald ⇌ ah6p-D  (cytoplasm)
   Genes: MA_RS24045

3. Arabino-3-hexulose-6-P Isomerase
   ah6p-D ⇌ f6p  (cytoplasm)
   Genes: hxlB

Subsystem: Carbohydrate Metabolism